Reactions with no subsystem in Corynebacterium diphtheriae (strain VA01) (part 4 of 4)
Subsystem of Path2Models BMID000000140229, a genome-scale metabolic model of Corynebacterium diphtheriae (strain VA01). It holds 630 reactions and 306 genes.

- AH2 ⇌ an oxidized electron acceptor + H2 in the intracellular. hydrogen:(acceptor) oxidoreductase (EC 1.12.1.2, 1.12.2.1, 1.12.99.6), encoded by MetaCyc_GHYD_576_MONOMER or MetaCyc_GHYD_577_MONOMER or MetaCyc_GHYD_578_MONOMER.
- 2 H(+) + 2-iminoacetate + 5'-deoxyadenosine + L-methionine zwitterion + 4-methylphenol + an oxidized electron acceptor ⇌ S-adenosyl-L-methionine + AH2 + L-tyrosine zwitterion in the intracellular. MNXR57578_i (EC 4.1.99.19), no gene assigned.
- H2O + an oxidized electron acceptor + (R)-nicotine ⇌ (R)-6-hydroxynicotinium + AH2 in the intracellular. MNXR58209_i (EC 1.5.99.4), no gene assigned.
- H(+) + S-adenosyl-L-homocysteine + cobalt-precorrin-3 ⇌ S-adenosyl-L-methionine + cobalt-precorrin-2 in the intracellular. MNXR37815_i (EC 2.1.1.151), no gene assigned.
- S-adenosyl-L-homocysteine + N7-methylguanine46 in tRNA ⇌ guanine46 in tRNA + S-adenosyl-L-methionine in the intracellular. MNXR24845_i (EC 2.1.1.33), encoded by MetaCyc_GHYD_2050_MONOMER.
- H(+) + DNA-6-Methyl-Amino-Purines + S-adenosyl-L-homocysteine ⇌ DNA-Adenines + S-adenosyl-L-methionine in the intracellular. R02961 (EC 2.1.1.72), encoded by MetaCyc_GHYD_718_MONOMER.
- H(+) + S-adenosyl-L-homocysteine + a DNA-N4-methylcytosine ⇌ DNA-Cytosines + S-adenosyl-L-methionine in the intracellular. MNXR61481_i (EC 2.1.1.113), encoded by MetaCyc_GHYD_718_MONOMER.
- 5'-chloro-5'-deoxyadenosine + L-methionine zwitterion ⇌ S-adenosyl-L-methionine + Cl(-) in the intracellular. S-adenosyl-L-methionine:chloride adenosyltransferase (EC 2.5.1.94), no gene assigned.
- 5'-deoxy-5'-fluoroadenosine + L-methionine zwitterion ⇌ S-adenosyl-L-methionine + fluoride in the intracellular. S-adenosyl-L-methionine:fluoride adenosyltransferase (EC 2.5.1.63), no gene assigned.
- H(+) + 2 S-adenosyl-L-homocysteine + precorrin-2(7-) ⇌ 2 S-adenosyl-L-methionine + uroporphyrinogen III(8-) in the intracellular. MNXR5286_i (EC 2.1.1.107), encoded by MetaCyc_GHYD_1405_MONOMER.
- H(+) + 2-O-methylguanosine2251 in 23S rRNA + S-adenosyl-L-homocysteine ⇌ guanosine2251 in 23S rRNA + S-adenosyl-L-methionine in the intracellular. MNXR62408_i (EC 2.1.1.185), encoded by MetaCyc_GHYD_1971_MONOMER.
- 2-iminoacetate + C15815 + L-tyrosine zwitterion ⇌ 4-methyl-5-(2-phosphonatooxyethyl)thiazole(2-) in the intracellular. R07465, encoded by CDVA01_0029.
- 4-methyl-5-(2-phosphonatooxyethyl)thiazole(2-) ⇌ C15815 + 1-deoxy-D-xylulose 5-phosphate(2-) + L-tyrosine zwitterion in the intracellular. R07464, encoded by CDVA01_0029.
- 1-methylthio-xylulose 5-phosphate: C6H11O7PS + 2 H(+) ⇌ 1-deoxy-D-xylulose 5-phosphate(2-) + methanethiol in the intracellular. RXN-14007, no gene assigned.
- H(+) + acetate + L-methionine zwitterion ⇌ methanethiol + O-acetyl-L-homoserine zwitterion in the intracellular. O-acetyl-L-homoserine:methanethiol 3-amino-3-carboxypropyltransferase (EC 2.5.1.49, 4.2.99.10), encoded by MetaCyc_GHYD_536_MONOMER.
- H(+) + NADH(2-) ⇌ NAD(+) + H2 in the intracellular. Hydrogen:NAD+ oxidoreductase (EC 1.12.1.2, 1.8.1.15), encoded by MetaCyc_GHYD_576_MONOMER.
- H(+) + NADPH ⇌ NADP(+) + H2 in the intracellular. hydrogen:NADP+ oxidoreductase (EC 1.12.1.2, 1.12.1.3), encoded by MetaCyc_GHYD_576_MONOMER.
- H(+) + a 3-oxo-cis-vaccenoyl-[acp] + NADPH ⇌ a (R)-3-hydroxy-cis-vaccenoyl-[acp] + NADP(+) in the intracellular. MNXR23892_i (EC 1.1.1.100), no gene assigned.
- a (R)-3-hydroxy-cis-vaccenoyl-[acp] ⇌ a cis-vaccen-2-enoyl-[acp] + H2O in the intracellular. MNXR23893_i (EC 4.2.1.59), no gene assigned.
- H(+) + a 3-oxo-cis-Δ7-tetradecenoyl-[acp] + NADPH ⇌ a 3R-hydroxy cis Δ7-tetradecenoyl-[acp] + NADP(+) in the intracellular. MNXR20965_i (EC 1.1.1.100), no gene assigned.
- a 3R-hydroxy cis Δ7-tetradecenoyl-[acp] ⇌ a trans-Δ3-cis-Δ7-tetradecenoyl-[acp] + H2O in the intracellular. MNXR20966_i (EC 4.2.1.59), no gene assigned.
- H(+) + a 3-oxo-cis-Δ9-hexadecenoyl-[acp] + NADPH ⇌ a 3R-hydroxy cis Δ9-hexadecenoyl-[acp] + NADP(+) in the intracellular. MNXR20969_i (EC 1.1.1.100), no gene assigned.
- a 3R-hydroxy cis Δ9-hexadecenoyl-[acp] ⇌ a trans-Δ3-cis-Δ9-hexadecenoyl-[acp] + H2O in the intracellular. MNXR20970_i (EC 4.2.1.59), no gene assigned.
- H(+) + a trans-Δ3-cis-Δ9-hexadecenoyl-[acp] + NADPH ⇌ NADP(+) + a palmitoleoyl-[acp] in the intracellular. MNXR20971_i (EC 1.3.1.10), no gene assigned.
- H(+) + oxalatosuccinate(3-) + NADPH ⇌ D-threo-isocitrate(3-) + NADP(+) in the intracellular. MNXR5632_i (EC 1.1.1.-, 1.1.1.42), encoded by MetaCyc_GHYD_537_MONOMER.
- H2O + cis-aconitate(3-) ⇌ D-threo-isocitrate(3-) in the intracellular. MNXR444_i (EC 4.2.1.3), encoded by MetaCyc_GHYD_1188_MONOMER.
- citrate ⇌ D-threo-isocitrate(3-) in the intracellular. RXN-14047, encoded by MetaCyc_GHYD_1188_MONOMER.
- H(+) + NADH(2-) + oxalatosuccinate(3-) ⇌ D-threo-isocitrate(3-) + NAD(+) in the intracellular. MNXR5767_i (EC 1.1.1.-, 1.1.1.41), encoded by MetaCyc_GHYD_537_MONOMER.
- H(+) + NADH(2-) + 3-methoxy-4-hydroxyphenylglycolaldehyde ⇌ 3-methoxy-4-hydroxyphenylglycol + NAD(+) in the intracellular. MNXR21100_i (EC 1.1.1.1), encoded by MetaCyc_GHYD_1990_MONOMER.
- phytol + NAD(+) ⇌ phytenal: C20H38O + NADH(2-) + H(+) in the intracellular. RXN66-478, encoded by MetaCyc_GHYD_1990_MONOMER.
- H(+) + NADH(2-) + 3-methylbutanal ⇌ isoamylol + NAD(+) in the intracellular. 3-Methylbutanol:NAD(P) oxidoreductase (EC 1.1.1.1, 1.1.1.265), encoded by MetaCyc_GHYD_1990_MONOMER.
- H(+) + NADH(2-) + 3-indoleglycolaldehyde ⇌ NAD(+) + indole-3-glycol in the intracellular. MNXR22689_i (EC 1.1.1.1), encoded by MetaCyc_GHYD_1990_MONOMER.
- H(+) + NADH(2-) + 2-methylbutanal ⇌ 2-methylbutan-1-ol + NAD(+) in the intracellular. MNXR22908_i (EC 1.1.1.1), encoded by MetaCyc_GHYD_1990_MONOMER.
- H(+) + NADH(2-) + acetyl-CoA(4-) + acetaldehyde ⇌ CoA + acetoin + NAD(+) in the intracellular. acetyl-CoA:acetoin O-acetyltransferase (EC 2.3.1.190), no gene assigned.
- H(+) + NADH(2-) + (5-hydroxyindol-3-yl)acetaldehyde ⇌ NAD(+) + 5-hydroxytryptophol in the intracellular. MNXR21032_i (EC 1.1.1.1), encoded by MetaCyc_GHYD_1990_MONOMER.
- (4S)-4-hydroxy-2,3,4,5-tetrahydro-(2S)-dipicolinate + NADPH + H(+) ⇌ (S)-2,3,4,5-tetrahydrodipicolinate(2-) + NADP(+) + H2O in the intracellular. RXN-14014, encoded by MetaCyc_GHYD_1387_MONOMER.
- sn-glycerol 1-phosphate(2-) + a diacylglycerol prolipoprotein ⇌ a prolipoprotein + sn-glycerol 3-phosphate(2-) in the intracellular. MNXR63856_i, encoded by MetaCyc_GHYD_1467_MONOMER.
- Ubiquinone-8 + sn-glycerol 3-phosphate(2-) ⇌ ubiquinol-8 + glycerone phosphate in the intracellular. MNXR55516_i (EC 1.1.5.3, 1.1.99.5), encoded by MetaCyc_GHYD_2102_MONOMER.
- glycerone phosphate + an electron-transfer-related quinol ⇌ an electron-transfer-related quinone + sn-glycerol 3-phosphate(2-) in the intracellular. MNXR49865_i (EC 1.1.5.3), encoded by MetaCyc_GHYD_2102_MONOMER.
- thioredoxin ⇌ thioredoxin disulfide + 2 e(-) in the intracellular. MNXR64198_i, no gene assigned.
- thioredoxin + ribonucleoside diphosphate ⇌ thioredoxin disulfide + H2O + 2'-deoxyribonucleoside diphosphate in the intracellular. 2'-Deoxyribonucleoside diphosphate:oxidized-thioredoxin 2'-oxidoreductase (EC 1.17.4.1), encoded by MetaCyc_GHYD_1759_MONOMER or MetaCyc_GHYD_1761_MONOMER or MetaCyc_GHYD_1826_MONOMER.
- H(+) + thioredoxin disulfide + HSO(3)(-) + hydrogen sulfide ⇌ thioredoxin + trioxidosulfanidosulfate(1-) in the intracellular. MNXR63944_i (EC 2.8.1.-), encoded by MetaCyc_GHYD_556_MONOMER or MetaCyc_GHYD_1176_MONOMER or MetaCyc_GHYD_1974_MONOMER.
- thioredoxin + a protein-L-methionine-(S)-S-oxide ⇌ thioredoxin disulfide + H2O + L-methionine zwitterion in the intracellular. MNXR63596_i (EC 1.8.4.11), encoded by MetaCyc_GHYD_1317_MONOMER.
- H2O + a protein with N-terminal methionine ⇌ L-methionine zwitterion + a peptide in the intracellular. MNXR61744_i (EC 3.4.11.18), encoded by MetaCyc_GHYD_446_MONOMER or MetaCyc_GHYD_1417_MONOMER.
- thioredoxin + a protein-L-methionine-(R)-S-oxide ⇌ thioredoxin disulfide + H2O + L-methionine zwitterion in the intracellular. MNXR61474_i (EC 1.8.4.12), encoded by MetaCyc_GHYD_1317_MONOMER.
- protein polypeptide chain ⇌ a peptide in the intracellular. MNXR61742_i (EC 3.4.11.15, 3.4.11.20, 3.4.11.21, 3.4.11.3, 3.4.11.6, 3.4.18.1, 3.4.21.-, 3.4.21.1, 3.4.21.10, 3.4.21.100, 3.4.21.102, 3.4.21.103, 3.4.21.106, 3.4.21.107, 3.4.21.108, 3.4.21.109, 3.4.21.112, 3.4.21.117, 3.4.21.118, 3.4.21.12, 3.4.21.19, 3.4.21.2, 3.4.21.20, 3.4.21.25, 3.4.21.26, 3.4.21.3, 3.4.21.34, 3.4.21.35, 3.4.21.36, 3.4.21.37, 3.4.21.39, 3.4.21.4, 3.4.21.48, 3.4.21.49, 3.4.21.50, 3.4.21.53, 3.4.21.57, 3.4.21.59, 3.4.21.61, 3.4.21.62, 3.4.21.63, 3.4.21.64, 3.4.21.65, 3.4.21.66, 3.4.21.67, 3.4.21.70, 3.4.21.71, 3.4.21.76, 3.4.21.78, 3.4.21.79, 3.4.21.80, 3.4.21.81, 3.4.21.82, 3.4.21.90, 3.4.21.91, 3.4.21.92, 3.4.21.93, 3.4.21.94, 3.4.21.96, 3.4.21.97, 3.4.21.99, 3.4.22.1, 3.4.22.10, 3.4.22.15, 3.4.22.16, 3.4.22.2, 3.4.22.25, 3.4.22.27, 3.4.22.3, 3.4.22.30, 3.4.22.31, 3.4.22.32, 3.4.22.33, 3.4.22.34, 3.4.22.35, 3.4.22.37, 3.4.22.38, 3.4.22.39, 3.4.22.41, 3.4.22.42, 3.4.22.43, 3.4.22.44, 3.4.22.46, 3.4.22.47, 3.4.22.48, 3.4.22.50, 3.4.22.51, 3.4.22.52, 3.4.22.6, 3.4.22.67, 3.4.22.7, 3.4.22.8, 3.4.23.1, 3.4.23.12, 3.4.23.16, 3.4.23.18, 3.4.23.19, 3.4.23.2, 3.4.23.20, 3.4.23.21, 3.4.23.22, 3.4.23.23, 3.4.23.24, 3.4.23.25, 3.4.23.26, 3.4.23.28, 3.4.23.29, 3.4.23.3, 3.4.23.30, 3.4.23.31, 3.4.23.32, 3.4.23.34, 3.4.23.40, 3.4.23.41, 3.4.23.42, 3.4.23.44, 3.4.23.47, 3.4.23.49, 3.4.23.5, 3.4.24.1, 3.4.24.11, 3.4.24.12, 3.4.24.15, 3.4.24.17, 3.4.24.18, 3.4.24.20, 3.4.24.21, 3.4.24.22, 3.4.24.23, 3.4.24.24, 3.4.24.25, 3.4.24.26, 3.4.24.27, 3.4.24.28, 3.4.24.29, 3.4.24.30, 3.4.24.31, 3.4.24.33, 3.4.24.34, 3.4.24.35, 3.4.24.36, 3.4.24.37, 3.4.24.38, 3.4.24.39, 3.4.24.40, 3.4.24.41, 3.4.24.42, 3.4.24.43, 3.4.24.44, 3.4.24.45, 3.4.24.46, 3.4.24.47, 3.4.24.48, 3.4.24.49, 3.4.24.50, 3.4.24.51, 3.4.24.52, 3.4.24.53, 3.4.24.54, 3.4.24.6, 3.4.24.60, 3.4.24.61, 3.4.24.62, 3.4.24.63, 3.4.24.65, 3.4.24.66, 3.4.24.67, 3.4.24.69, 3.4.24.72, 3.4.24.73, 3.4.24.74, 3.4.24.78, 3.4.24.81, 3.4.24.83, 3.4.24.85, 3.4.25.1, 5.3.4.1), encoded by MetaCyc_GHYD_1919_MONOMER or MetaCyc_GHYD_272_MONOMER or MetaCyc_GHYD_116_MONOMER or MetaCyc_GHYD_260_MONOMER or MetaCyc_GHYD_637_MONOMER or MetaCyc_GHYD_861_MONOMER or MetaCyc_GHYD_221_MONOMER or MetaCyc_GHYD_758_MONOMER.
- oligopeptide ⇌ a peptide in the intracellular. MNXR61783_i (EC 3.4.21.83, 3.4.24.16, 3.4.24.70), encoded by MetaCyc_GHYD_260_MONOMER or MetaCyc_GHYD_637_MONOMER or MetaCyc_GHYD_861_MONOMER or MetaCyc_GHYD_1830_MONOMER.
- H2O + a peptide with a leader sequence ⇌ a leader sequence + a peptide in the intracellular. MNXR61786_i (EC 3.4.21.89), encoded by MetaCyc_GHYD_1437_MONOMER.
- H2O + protein polypeptide chain ⇌ a peptide in the intracellular. MNXR61807_i (EC 3.4.24.-, 3.4.24.55, 3.4.24.76, 3.4.24.77), encoded by MetaCyc_GHYD_260_MONOMER or MetaCyc_GHYD_637_MONOMER or MetaCyc_GHYD_861_MONOMER.
- H2O + protein polypeptide chain ⇌ an L-amino acid + a peptide in the intracellular. MNXR61741_i (EC 3.4.11.-, 3.4.11.13, 3.4.11.22, 3.4.11.23), encoded by MetaCyc_GHYD_1154_MONOMER or MetaCyc_GHYD_1713_MONOMER.
- H2O + a peptide ⇌ an L-amino acid + a peptide in the intracellular. MNXR61739_i (EC 3.4.11.1, 3.4.11.14, 3.4.11.16, 3.4.11.9, 3.4.16.5, 3.4.17.1, 3.4.17.18, 3.4.17.19), encoded by MetaCyc_GHYD_1154_MONOMER or MetaCyc_GHYD_1548_MONOMER or MetaCyc_GHYD_1713_MONOMER.
- L-proline + a peptide ⇌ a L-prolyl peptide + H2O in the intracellular. MNXR61747_i (EC 3.4.11.5), encoded by MetaCyc_GHYD_1647_MONOMER.
- H2O + oligopeptide ⇌ a peptide + dipeptide in the intracellular. MNXR61756_i (EC 3.4.14.2, 3.4.14.4, 3.4.15.1, 3.4.15.4, 3.4.15.5), encoded by MetaCyc_GHYD_1630_MONOMER.
- H2O + a O-sialoglycoprotein ⇌ a peptide in the intracellular. MNXR61809_i (EC 3.4.24.57), encoded by MetaCyc_GHYD_478_MONOMER.
- (6S)-5,6,7,8-tetrahydrofolate + N-formylmethionyl-tRNA(fMet) ⇌ 10-formyltetrahydrofolate(2-) + L-methionyl-tRNA(fMet) in the intracellular. MNXR62026_i (EC 2.1.2.9), encoded by MetaCyc_GHYD_1226_MONOMER.
- (5-hydroxyindol-3-yl)acetaldehyde + L-cysteine zwitterion ⇌ 5-hydroxyindole thiazolidine carboxylate + H2O in the intracellular. MNXR21031_i, no gene assigned.
- H(+) + HSO(3)(-) ⇌ HSO(3)(-) in the intracellular. MNXR23192_i, no gene assigned.
- 2 a biotinylated [BCCP monomer] ⇌ a biotinylated [BCCP dimer] in the intracellular. MNXR22800_i, no gene assigned.
- L-canavanine + fumarate(2-) ⇌ canavaninosuccinate in the intracellular. MNXR22505_i (EC 4.3.2.1), encoded by MetaCyc_GHYD_1076_MONOMER.
- isocitrate(3-) ⇌ citrate in the intracellular. citrate hydroxymutase (EC 4.2.1.3), encoded by CDVA01_1153.
- (2S)-2-isopropylmalate(2-) ⇌ (2R,3S)-3-isopropylmalate(2-) in the intracellular. 3-isopropylmalate dehydratase (EC 4.2.1.33), encoded by CDVA01_1000 or CDVA01_1001 or MetaCyc_GHYD_1029_MONOMER or MetaCyc_GHYD_1030_MONOMER.
- AMP + RNase II substrate with no poly-A tail ⇌ RNase II poly-A substrate mRNA in the intracellular. MNXR24324_i (EC 3.1.13.1), encoded by MetaCyc_GHYD_1602_MONOMER.
- H2O + 3-trans,5-cis-tetradecadienoyl-CoA ⇌ H(+) + CoA + 3-trans,5-cis-tetradecadienoate in the intracellular. MNXR63918_i (EC 3.1.2.-), encoded by MetaCyc_GHYD_1283_MONOMER.
- DNA combined with exogenous DNA to form a recombinational junction ⇌ resolution of recombinational junction formation of two intact strands in the intracellular. MNXR19655_i (EC 3.1.22.4), encoded by MetaCyc_GHYD_1280_MONOMER.
- S-methyl-5-thio-D-ribulose 1-phosphate(2-) ⇌ 1-methylthio-xylulose 5-phosphate: C6H11O7PS in the intracellular. RXN-14006, no gene assigned.
- ATP + protein polypeptide chain ⇌ a phosphoprotein + ADP in the intracellular. ATP:protein phosphotransferase (EC 2.7.1.13, 2.7.11.1, 2.7.11.10, 2.7.11.11, 2.7.11.12, 2.7.11.13, 2.7.11.17, 2.7.11.21, 2.7.11.22, 2.7.11.24, 2.7.11.25, 2.7.11.30, 2.7.11.8, 2.7.11.9, 2.7.12.1, 2.7.12.2), encoded by MetaCyc_GHYD_46_MONOMER or MetaCyc_GHYD_47_MONOMER or MetaCyc_GHYD_1526_MONOMER or MetaCyc_GHYD_1938_MONOMER.
- peptidylproline (ω = 180) ⇌ peptidylproline (ω = 0) in the intracellular. MNXR49336_i (EC 5.2.1.8), encoded by MetaCyc_GHYD_28_MONOMER or MetaCyc_GHYD_694_MONOMER or MetaCyc_GHYD_1265_MONOMER.
- single-stranded DNA ⇌ a short RNA Segment in the intracellular. MNXR63873_i (EC 2.7.7.-), encoded by MetaCyc_GHYD_1600_MONOMER.
- H2O + a protein-L-tyrosine phosphate ⇌ a [protein]-L-tyrosine + phosphate in the intracellular. MNXR20666_i (EC 3.1.3.48), encoded by MetaCyc_GHYD_1581_MONOMER.
- H(+) + CoA + 3-hydroxy-2-isobutyrate ⇌ 3-hydroxy-2-methylpropanoyl-CoA(4-) + H2O in the intracellular. 3-Hydroxy-2-methylpropanoyl-CoA hydrolase (EC 3.1.2.4), encoded by MetaCyc_GHYD_787_MONOMER.
- H2O + methylacrylyl-CoA ⇌ 3-hydroxy-2-methylpropanoyl-CoA(4-) in the intracellular. MNXR62029_i (EC 4.2.1.17), encoded by MetaCyc_GHYD_697_MONOMER or MetaCyc_GHYD_787_MONOMER.
- H2O + 1D-myo-inositol (2) monophosphate ⇌ myo-inositol + phosphate in the intracellular. MNXR63326_i, no gene assigned.
- myo-inositol + phosphate ⇌ 1D-myo-inositol (5)-monophosphate + H2O in the intracellular. MNXR62244_i (EC 3.1.3.25), encoded by MetaCyc_GHYD_729_MONOMER or MetaCyc_GHYD_1327_MONOMER or MetaCyc_GHYD_1472_MONOMER.
- H2O + 1D-myo-inositol 6-phosphate(2-) ⇌ myo-inositol + phosphate in the intracellular. MNXR58022_i (EC 3.1.3.25), encoded by MetaCyc_GHYD_729_MONOMER or MetaCyc_GHYD_1327_MONOMER or MetaCyc_GHYD_1472_MONOMER.
- H2O + myo-inositol monophosphate ⇌ myo-inositol + phosphate in the intracellular. MNXR37344_i (EC 3.1.3.25), encoded by MetaCyc_GHYD_729_MONOMER or MetaCyc_GHYD_1327_MONOMER or MetaCyc_GHYD_1472_MONOMER.
- 3-trans,5-cis-tetradecadienoyl-CoA ⇌ 2-trans,5-cis-tetradecadienoyl-CoA in the intracellular. MNXR63919_i, no gene assigned.
- H2O + 2-trans,5-cis-tetradecadienoyl-CoA ⇌ 3-hydroxy-5-cis-tetradecenoyl-CoA in the intracellular. MNXR24269_i, encoded by MetaCyc_GHYD_697_MONOMER or MetaCyc_GHYD_787_MONOMER.
- glycolaldehyde + 2-amino-6-(hydroxymethyl)-7,8-dihydropteridin-4-ol ⇌ 7,8-dihydromonapterin in the intracellular. MNXR62226_i (EC 4.1.2.25), encoded by MetaCyc_GHYD_1887_MONOMER.
- H(+) + GMP(3-) + adenosylcobalamin 5'-phosphate ⇌ adenosylcobinamide-GDP + alpha-ribazole 5'-phosphate(2-) in the intracellular. MNXR11325_i (EC 2.7.8.26), encoded by MetaCyc_GHYD_1546_MONOMER.
- a cis-Δ3-decenoyl-[acp] ⇌ a trans-Δ2-decenoyl-[acp] in the intracellular. MNXR20037_i (EC 5.3.3.14), no gene assigned.
- 4 H2O + 2 a peptidoglycan dimer (mycobacteria) ⇌ H(+) + a peptidoglycan with D,D cross-links (mycobacteria) + 4 D-alanine zwitterion + ω, mono-trans,octa-cis-decaprenyl diphosphate in the intracellular. MNXR21182_i, encoded by MetaCyc_GHYD_211_MONOMER.
- H(+) + ω, mono-trans,octa-cis-decaprenyl diphosphate + a peptidoglycan dimer (mycobacteria) ⇌ 2 N-acetylglucosamine--N-acetylmuramyl-(pentapeptide) pyrophosphoryl-decaprenol in the intracellular. MNXR21372_i (EC 2.4.1.-), encoded by MetaCyc_GHYD_211_MONOMER.
- H(+) + N-acetylglucosamine--N-acetylmuramyl-(pentapeptide) pyrophosphoryl-decaprenol + UDP ⇌ N-acetylmuramoyl-pentapeptide-diphospho-decaprenol + UDP-N-acetyl-alpha-D-glucosamine(2-) in the intracellular. MNXR62270_i (EC 2.4.1.227), encoded by MetaCyc_GHYD_1509_MONOMER.
- UDP-N-acetylmuramoyl-L-alanyl-D-glutamyl-6-carboxy-L-lysyl-D-alanyl-D-alanine + trans,octacis-decaprenyl phosphate ⇌ N-acetylmuramoyl-pentapeptide-diphospho-decaprenol + UMP(2-) in the intracellular. MNXR62269_i (EC 2.7.8.-), encoded by MetaCyc_GHYD_1512_MONOMER.
- ditrans,octacis-undecaprenyl phosphate + UDP-N-acetylmuramoyl-L-alanyl-γ-D-glutamyl-L-lysyl-D-alanine ⇌ N-acetylmuramoyl-L-alanyl-γ-D-glutamyl-L-lysyl- D-alanyl-diphosphoundecaprenol + UMP(2-) in the intracellular. MNXR37391_i (EC 2.7.8.13), encoded by MetaCyc_GHYD_1512_MONOMER.
- H(+) + N-acetylmuramoyl-L-alanyl-D-glutamyl-L-lysyl-D-alanine-diphosphoundecaprenyl-N-acetylglucosamine + UDP ⇌ N-acetylmuramoyl-L-alanyl-γ-D-glutamyl-L-lysyl- D-alanyl-diphosphoundecaprenol + UDP-N-acetyl-alpha-D-glucosamine(2-) in the intracellular. MNXR62354_i (EC 2.4.1.227), encoded by MetaCyc_GHYD_1509_MONOMER.
- UDP-N-acetylmuramoyl-L-alanyl-gamma-D-glutamyl-L-lysyl-D-alanyl-D-alanine(3-) + ditrans,octacis-undecaprenyl phosphate ⇌ undecaprenyldiphosphonato-N-acetylmuramoyl-L-alanyl-D-gamma-glutamyl-L-lysyl-D-alanyl-D-alanine + UMP(2-) in the intracellular. MNXR36198_i (EC 2.7.8.13), encoded by MetaCyc_GHYD_1512_MONOMER.
- 4 H2O + 2 a peptidoglycan dimer (mycobacteria) ⇌ H(+) + a peptidoglycan with L,D cross-links (mycobacteria) + 4 D-alanine zwitterion + ω, mono-trans,octa-cis-decaprenyl diphosphate in the intracellular. MNXR21181_i, encoded by MetaCyc_GHYD_1730_MONOMER.
- D-alanine zwitterion + a N-acetylglucosamine--N-acetylmuramyl-(tetrapeptide) pyrophosphoryl-undecaprenol ⇌ a lipid II + H2O in the intracellular. MNXR19851_i (EC 3.4.16.4), encoded by MetaCyc_GHYD_543_MONOMER or MetaCyc_GHYD_1893_MONOMER.
- H(+) + a peptidoglycan tetramer with L,D cross-links (L-lys-D-Asn-L-Lys) + 4 D-alanine zwitterion + Undecaprenyl diphosphate ⇌ 2 a peptidoglycan dimer (tetrapeptide) + 3 H2O in the intracellular. MNXR62356_i (EC 3.4.16.-), no gene assigned.
- D-alanine zwitterion + UDP-N-acetylmuramoyl-L-alanyl-D-glutamyl-meso-2,6-diaminoheptanedioate-D-alanine(4-) ⇌ UDP-N-acetylmuramoyl-L-alanyl-D-glutamyl-6-carboxy-L-lysyl-D-alanyl-D-alanine + H2O in the intracellular. UDP-N-acetylmuramoyl-L-alanyl-D-glutamyl-6-carboxy-L-lysyl-D-alanyl-D-alanine carboxypeptidase (EC 3.4.17.8), encoded by MetaCyc_GHYD_543_MONOMER.
- a peptidoglycan dimer (meso-diaminopimelate containing) + 2 H2O ⇌ a peptidoglycan with D,D cross-links (meso-diaminopimelate containing) + 2 D-alanine zwitterion + Undecaprenyl diphosphate in the intracellular. MNXR62348_i (EC 3.4.16.4), encoded by MetaCyc_GHYD_543_MONOMER.
- H(+) + a peptidoglycan with D,D cross-link (E. faecium) + 4 D-alanine zwitterion + Undecaprenyl diphosphate ⇌ 2 a peptidoglycan dimer (E. faeciums) + 3 H2O in the intracellular. MNXR62358_i (EC 3.4.16.4), encoded by MetaCyc_GHYD_543_MONOMER.
- H(+) + a peptidoglycan with D,D cross-link (S. aureus) + 4 D-alanine zwitterion + Undecaprenyl diphosphate ⇌ 2 a peptidoglycan dimer (S. aureus) + 3 H2O in the intracellular. MNXR62278_i (EC 3.4.16.4), encoded by MetaCyc_GHYD_543_MONOMER.
- D-alanine zwitterion + UDP-N-acetylmuramoyl-L-alanyl-γ-D-glutamyl-L-lysyl-D-alanine ⇌ UDP-N-acetylmuramoyl-L-alanyl-gamma-D-glutamyl-L-lysyl-D-alanyl-D-alanine(3-) + H2O in the intracellular. MNXR35070_i (EC 3.4.17.14), encoded by MetaCyc_GHYD_543_MONOMER.
- H(+) + UDP-N-acetylmuramoyl-L-alanyl-gamma-D-glutamyl-L-lysyl-D-alanyl-D-alanine(3-) + ADP + phosphate ⇌ ATP + D-alanyl-D-alanine + UDP-N-acetylmuramoyl-L-alanyl-D-gamma-glutamyl-L-lysine(3-) in the intracellular. MNXR26369_i (EC 6.3.2.10), encoded by MetaCyc_GHYD_1513_MONOMER.
- undecaprenyldiphosphonato-N-acetyl-(N-acetylglucosaminyl)muramoyl-L-alanyl-gamma-D-glutamyl-L-lysyl-D-alanyl-D-alanine + peptidoglycan ⇌ peptidoglycan + Undecaprenyl diphosphate in the intracellular. MNXR61525_i (EC 2.4.1.129), encoded by MetaCyc_GHYD_211_MONOMER.
- H(+) + a peptidoglycan dimer (meso-diaminopimelate containing) + Undecaprenyl diphosphate ⇌ 2 N-acetylmuramoyl-L-alanyl-D-glutamyl-meso-2,6-diaminopimelyl-D-alanyl-D-alanine-diphosphoundecaprenyl-N-acetylglucosamine in the intracellular. MNXR63920_i (EC 2.4.1.129), encoded by MetaCyc_GHYD_1515_MONOMER.
- aldehydo-D-xylose ⇌ D-xylulose in the intracellular. MNXR32942_i (EC 5.3.1.5), no gene assigned.
- H(+) + D-xylulose 5-phosphate(2-) + ADP ⇌ ATP + D-xylulose in the intracellular. MNXR5372_i (EC 2.7.1.17), encoded by MetaCyc_GHYD_1649_MONOMER.
- a (R)-3-hydroxycerotoyl-[acp] ⇌ a trans-hexacos-2-enoyl-[acp] + H2O in the intracellular. MNXR20822_i (EC 2.3.1.-), no gene assigned.
- a 3'-terminal unsaturated sugar + a 5'-phosphopolynucleotide ⇌ a DNA containing abasic site in the intracellular. MNXR20028_i (EC 4.2.99.18), encoded by MetaCyc_GHYD_218_MONOMER.
- an AP(apurinic or apyrimidinic) site created by glycosylic bond cleavage ⇌ a damaged DNA (purine or pyrimidine) in the intracellular. MNXR24139_i (EC 3.2.2.23), encoded by MetaCyc_GHYD_1456_MONOMER.
- H(+) + serine zwitterion + phosphate ⇌ H(+) + O-phosphonatooxyserine(2-) + H2O in the intracellular. MNXR56429_i (EC 3.1.3.3), encoded by MetaCyc_GHYD_1757_MONOMER.
- ADP + single-stranded DNA + phosphate ⇌ a supercoiled duplex DNA + ATP in the intracellular. MNXR63871_i, encoded by MetaCyc_GHYD_623_MONOMER or MetaCyc_GHYD_679_MONOMER or MetaCyc_GHYD_738_MONOMER or MetaCyc_GHYD_912_MONOMER or MetaCyc_GHYD_1038_MONOMER or MetaCyc_GHYD_1058_MONOMER or MetaCyc_GHYD_1143_MONOMER or MetaCyc_GHYD_1341_MONOMER or MetaCyc_GHYD_1753_MONOMER or MetaCyc_GHYD_2155_MONOMER.
- H2O + 5-chloro-4-hydroxy-2-oxopentanoate ⇌ 5-chloro-5-deoxy-D-ribonate in the intracellular. MNXR21669_i (EC 4.2.1.-), encoded by MetaCyc_GHYD_995_MONOMER.
- H(+) + 5-chloro-5-deoxy-D-ribonate ⇌ 5-chloro-5-deoxy-D-ribono-γ-lactone + H2O in the intracellular. MNXR21666_i, no gene assigned.
- 3-methyladenine + a DNA containing a purinic site ⇌ a DNA with alkylated adenine + H2O in the intracellular. MNXR24216_i (EC 3.2.2.20), encoded by MetaCyc_GHYD_103_MONOMER.
- a (R)-3-hydroxylignoceroyl-[acp] ⇌ a trans-tetracos-2-enoyl-[acp] + H2O in the intracellular. MNXR24544_i (EC 2.3.1.-), no gene assigned.
- H(+) + H2O + N-methylmyosmine ⇌ H(+) + pseudooxynicotine in the intracellular. MNXR62778_i, no gene assigned.
- starch + H2O ⇌ a large-branched glucan in the intracellular. MNXR22478_i (EC 3.2.1.1), encoded by MetaCyc_GHYD_963_MONOMER.
- a (R)-3-hydroxyarachidoyl-[acp] ⇌ a trans-eicos-2-enoyl-[acp] + H2O in the intracellular. MNXR24494_i (EC 2.3.1.-), no gene assigned.
- 4 H(+) + Blue pigment ⇌ 2 6,3-dihydroxy-2-pyridinone in the intracellular. MNXR62773_i, no gene assigned.
- H2O + 6,3-dihydroxy-2-pyridinone ⇌ 2-oxoglutaramate in the intracellular. MNXR62775_i, no gene assigned.
- H(+) + 6,3-dihydroxy-2-pyridinone ⇌ 6,3-dihydroxy-2-pyridinone in the intracellular. MNXR62774_i, no gene assigned.
- H(+) + 3-isopropenyl-6-oxoheptanoate ⇌ 7-hydroxy-4-isopropenyl-7-methyloxepan-2-one in the intracellular. MNXR24096_i (EC 1.14.13.105), no gene assigned.
- (S)-methylmalonyl-CoA ⇌ (R)-methylmalonyl-CoA in the intracellular. MNXR62032_i (EC 5.1.99.1), encoded by MetaCyc_GHYD_953_MONOMER.
- (S)-4,5-dihydroxypentane-2,3-dione ⇌ (2S,4S)-2-methyl-2,4-dihydroxydihydrofuran-3-one in the intracellular. MNXR20792_i, no gene assigned.
- H2O + (2S,4S)-2-methyl-2,4-dihydroxydihydrofuran-3-one ⇌ (2S,4S)-2-methyl-2,3,3,4-tetrahydroxytetrahydrofuran in the intracellular. MNXR20794_i, no gene assigned.
- 2-acylglycerol ⇌ a monoacylglycerol in the intracellular. MNXR63184_i, no gene assigned.
- (S)-4,5-dihydroxypentane-2,3-dione ⇌ (2R,4S)-2-methyl-2,4-dihydroxydihydrofuran-3-one in the intracellular. MNXR62124_i, no gene assigned.
- H2O + (2R,4S)-2-methyl-2,4-dihydroxydihydrofuran-3-one ⇌ (2R,4S)-2-methyltetrahydrofuran-2,3,3,4-tetrol in the intracellular. MNXR62125_i, no gene assigned.
- 2-Hydroxy-2,4-pentadienoate ⇌ (3Z)-2-oxopent-3-enoate in the intracellular. MNXR63002_i, no gene assigned.
- ATP + double-stranded DNA ⇌ a negatively supercoiled DNA + ADP + phosphate in the intracellular. MNXR61838_i (EC 5.99.1.3), encoded by MetaCyc_GHYD_5_MONOMER or MetaCyc_GHYD_9_MONOMER.
- a negatively supercoiled DNA ⇌ a relaxed DNA in the intracellular. MNXR20040_i (EC 5.99.1.2), encoded by MetaCyc_GHYD_240_MONOMER.
- H(+) + alpha-D-galactose 1-phosphate(2-) + ADP ⇌ ATP + alpha-D-galactose in the intracellular. MNXR20373_i (EC 2.7.1.6), encoded by MetaCyc_GHYD_911_MONOMER.
- beta-D-galactose ⇌ alpha-D-galactose in the intracellular. MNXR8754_i (EC 5.1.3.3, 5.1.3.-), encoded by MetaCyc_GHYD_907_MONOMER.
- H(+) + 2-O-(alpha-D-glucopyranosyl)-3-O-phospho-D-glycerate + UDP ⇌ 3-phospho-D-glycerate + UDP-D-glucose(2-) in the intracellular. MNXR58968_i (EC 2.4.1.-, 2.4.1.266), encoded by MetaCyc_GHYD_881_MONOMER.
- H(+) + 2-O-(alpha-D-glucopyranosyl)-3-O-phospho-D-glycerate + ribonucleoside diphosphate ⇌ 3-phospho-D-glycerate + an NDP-α-D-glucose in the intracellular. MNXR36657_i (EC 2.4.1.266), encoded by MetaCyc_GHYD_881_MONOMER.
- a glucosylated glycogenin + UDP ⇌ a glucosylated glycogenin + UDP-D-glucose(2-) in the intracellular. MNXR63367_i (EC 2.4.1.11), encoded by MetaCyc_GHYD_887_MONOMER.
- H2O + adenosylcobalamin 5'-phosphate ⇌ adenosylcobalamin + phosphate in the intracellular. MNXR9339_i (EC 3.1.3.73), no gene assigned.
- H2O + Asn-tRNA(Asn) ⇌ 2 H(+) + L-asparagine zwitterion + tRNA(Asn) in the intracellular. MNXR62606_i (EC 3.1.1.29), encoded by MetaCyc_GHYD_795_MONOMER or MetaCyc_GHYD_797_MONOMER.
- H2O + N-substituted aminoacyl-tRNA ⇌ an N-substituted amino acid + polynucleotide in the intracellular. MNXR61873_i (EC 3.1.1.29), encoded by MetaCyc_GHYD_795_MONOMER or MetaCyc_GHYD_797_MONOMER.
- H2O + 4-coumaroyl-CoA ⇌ 3-(4-hydroxyphenyl)-3-hydroxy-propionyl-CoA in the intracellular. MNXR21330_i (EC 4.2.1.17), encoded by MetaCyc_GHYD_697_MONOMER or MetaCyc_GHYD_787_MONOMER.
- H2O + a glycopeptide-D-mannosyl-N4-(N-acetyl-D-glucosaminyl)2-asparagine ⇌ a glycopeptide-D-mannosyl-N4-N-acetyl-D-glucosamine + N-acetyl-D-glucosamine-asparagine in the intracellular. MNXR61732_i (EC 3.2.1.96), encoded by MetaCyc_GHYD_2059_MONOMER.
- ATP + cob(I)yrinate a,c-diamide ⇌ adenosylcob(III)yrinate a,c-diamide + triphosphate(4-) in the intracellular. MNXR62102_i (EC 2.5.1.17), encoded by MetaCyc_GHYD_1410_MONOMER.
- a tRNA pseudouridine38-40 ⇌ a tRNA uridine38-40 in the intracellular. MNXR48354_i (EC 5.4.99.12), encoded by MetaCyc_GHYD_455_MONOMER or MetaCyc_GHYD_1392_MONOMER.
- a DNA segment ⇌ a DNA segment in reverse orientation in the intracellular. MNXR24194_i (EC 5.99.1.-), encoded by MetaCyc_GHYD_1371_MONOMER.
- cleaved repressor LexA ⇌ repressor LexA in the intracellular. MNXR19906_i (EC 3.4.21.88), encoded by MetaCyc_GHYD_1349_MONOMER.
- (6R)-5,10-methenyltetrahydrofolate + ADP + phosphate ⇌ (6S)-5-formyltetrahydrofolate(2-) + ATP in the intracellular. MNXR2316_i (EC 6.3.3.2), no gene assigned.
- glycine + L-tyrosine zwitterion + L-aspartate(1-) + L-lysinium(1+) + L-threonine zwitterion + L-isoleucine zwitterion + L-leucine zwitterion + L-valine zwitterion + L-argininium(1+) + L-asparagine zwitterion + glutamate(1-) + L-glutamine zwitterion + L-proline + L-histidine zwitterion + L-alanine zwitterion + L-serine + L-cysteine zwitterion + L-methionine zwitterion + L-phenylalanine + L-tryptophan zwitterion + AMP + GMP(3-) + CMP + UMP(2-) + dAMP + dGMP(2-) + dCMP(2-) + dTMP + glycogen + ATP → ADP + phosphate + biomass in the biomass. BIOMASS_REACTION, no gene assigned.
- ATP + long chain polyphosphate ⇌ long chain polyphosphate + ADP in the intracellular. MNXR20651_i (EC 2.7.4.1), encoded by MetaCyc_GHYD_1904_MONOMER.
- H2O + long chain polyphosphate ⇌ long chain polyphosphate + phosphate in the intracellular. MNXR20341_i (EC 3.6.1.11), encoded by MetaCyc_GHYD_818_MONOMER.
- beta-D-glucose + long chain polyphosphate ⇌ beta-D-glucose 6-phosphate(2-) + long chain polyphosphate in the intracellular. MNXR19557_i (EC 2.7.1.63), encoded by MetaCyc_GHYD_1328_MONOMER.
- H(+) + isobutyryl-CoA + FAD ⇌ H(+) + FADH2 + methylacrylyl-CoA in the intracellular. MNXR62024_i (EC 1.3.8.-), no gene assigned.
- polypeptide ⇌ 2 polypeptide in the intracellular. MNXR19827_i (EC 3.4.11.-, 3.4.11.2, 3.4.21.-), encoded by MetaCyc_GHYD_221_MONOMER or MetaCyc_GHYD_758_MONOMER.